Cardiolipin Biosynthesis CL(14:0/16:1(9Z)/18:1(11Z)/22:1(9Z)) (SMP0008341, PW009199)

Organism: Saccharomyces cerevisiae
Category: Metabolic

Summary:
The biosynthesis of cardiolipin (CL) begins in the endoplasmic reticulum. Glycerone phosphate interacts with an NADPH resulting in the release of NADP and glycerol 3-phosphate. Glycerol 3-phosphate reacts with glycerol-3-phosphate O-acyltransferase resulting in the release of 1-acyl-sn-glycerol 3-phosphate (lysophosphatidic acid or LysoPA). The resulting compound reacts with an acyl-CoA via lysophosphatidate acyltransferase, resulting in the release of a phosphatidic acid (PA or 1,2-diacyl-sn-glycerol 3-phosphate). Phosphatidic acid is transported to the mitochondrial outer membrane. Once in, it gets transported into the mitochondrial inner membrane. The phosphatidic acid reacts with cytidine triphosphate through a phosphatidate cytidyltransferase resulting in the release of a CDP-diacylglycerol (CDP-DG). The resulting compound reacts with a glycerol 3-phosphate through a CDP-diacylglycerol-glycerol-3-phosphate 3-phosphatidyltransferase resulting in the release of cytidine monophosphate and phosphatidylglycerophosphate (PGP). PGP reacts with phosphatidylglycerophosphatase GEP4 resulting in the release of phosphatidylglycerol (PG). PG reacts with a CDP-DG through a cardiolipin synthase resulting in the release of CL and cytidine monophosphate. Cardiolipin remodelling begins with the removal of an acyl chain to form 1-monolysocardiolipin (1-MLCL) via the lipase Cld1p. This is followed by the enzyme Taz1p transferring an acyl chain from a phospholipid (e.g. phosphatidylcholine) to reform cardiolipin.

Reactions and transport:
1. Hydrogen Ion + Glycerone phosphate + NADPH => NADP + Glycerol 3-phosphate
2. (2E)-Hexadecenoyl-CoA + Glycerol 3-phosphate => Coenzyme A + 1-palmitoylglycerol 3-phosphate; catalysed by Glycerol-3-phosphate O-acyltransferase (GPT2, SCT1)
3. Palmityl-CoA + 1-palmitoylglycerol 3-phosphate => Coenzyme A + PA(14:0/16:1(9Z)); catalysed by oleoyl-CoA: lysophosphatidate acyltransferase (LOA1, ALE1, TGL4, SLC1, TGL5)
4. Transport: PA(14:0/16:1(9Z)) [Mitochondrial Outer Membrane] => PA(14:0/16:1(9Z)) [Inner Membrane]; transporter: Ups1/Mdm35p heterodimer (UPS1, MDM35)
5. Transport: PA(14:0/16:1(9Z)) [Endoplasmic Reticulum] => PA(14:0/16:1(9Z)) [Mitochondrial Outer Membrane]; transporter: ERMES COMPLEX (MMM1, MDM12, MDM10, MDM34)
6. Cytidine triphosphate + Hydrogen Ion + PA(14:0/16:1(9Z)) => CDP-DG(14:0/16:1(9Z)) + Pyrophosphate; catalysed by Phosphatidate cytidylyltransferase (CDS1, TAM41); EC 2.7.7.41
7. CDP-DG(14:0/16:1(9Z)) + Glycerol 3-phosphate => Cytidine monophosphate + PGP(14:0/16:1(9Z)) + Hydrogen Ion; catalysed by CDP-diacylglycerol--glycerol-3-phosphate 3-phosphatidyltransferase (PGS1); EC 2.7.8.5
8. Water + PGP(14:0/16:1(9Z)) => PG(14:0/16:1(9Z)) + Phosphate; catalysed by Phosphatidylglycerophosphatase GEP4, mitochondrial (GEP4); EC 3.1.3.27
9. CDP-DG(18:1(11Z)/22:1(9Z)) + PG(14:0/16:1(9Z)) => Cytidine monophosphate + Hydrogen Ion + CL(14:0/16:1(9Z)/18:1(11Z)/22:1(9Z)); catalysed by Cardiolipin synthase (CMP-forming) (CRD1); EC 2.7.8.41
10. CL(14:0/16:1(9Z)/18:1(11Z)/22:1(9Z)) => CL(14:0/16:1(9Z)/18:1(11Z)/22:1(9Z)) (the change is not specified)
11. CL(14:0/16:1(9Z)/18:1(11Z)/22:1(9Z)) => 1-MLCL(0:0/16:0/16:0/16:0); catalysed by lipase Cldp1 (CENPK1137D_3078)
12. 1-MLCL(0:0/16:0/16:0/16:0) => 2-MLCL(16:0/16:0/16:0/0:0)
13. 2-MLCL(16:0/16:0/16:0/0:0) => 2-MLCL(16:0/16:0/16:0/0:0) (the change is not specified)
14. 2-MLCL(16:0/16:0/16:0/0:0) => CL(14:0/16:1(9Z)/18:1(11Z)/22:1(9Z)); catalysed by transacylase Taz1p (CENPK1137D_1833)

Proteins:
Glycerol-3-phosphate O-acyltransferase 2 (GPT2, P36148); Glycerol-3-phosphate O-acyltransferase 1 (SCT1, P32784); acyl-CoA:lyso-phospholipid acyltransferase (ALE1, Q08548); Probable 1-acyl-sn-glycerol-3-phosphate acyltransferase (SLC1, P33333); Lipase 4 (TGL4, P36165); Lysophosphatidic acid:oleoyl-CoA acyltransferase 1 (LOA1, Q06508); Lipase 5 (TGL5, Q12043); CDP-diacylglycerol--glycerol-3-phosphate 3-phosphatidyltransferase (PGS1, P25578); Phosphatidate cytidylyltransferase, mitochondrial (TAM41, P53230); Phosphatidylglycerophosphatase GEP4, mitochondrial (GEP4, P38812); Protein UPS1, mitochondrial (UPS1, Q05776); Mitochondrial distribution and morphology protein 34 (MDM34, P53083); Phosphatidate cytidylyltransferase (CDS1, P38221); Mitochondrial distribution and morphology protein 35 (MDM35, O60200); Maintenance of mitochondrial morphology protein 1 (MMM1, P41800); Mitochondrial distribution and morphology protein 10 (MDM10, P18409); Mitochondrial distribution and morphology protein 12 (MDM12, Q92328); Cardiolipin synthase (CMP-forming) (CRD1, Q07560); lipase Cldp1 (CENPK1137D_3078, N1P9W4); transacylase Taz1p (CENPK1137D_1833, N1NWI7)

Metabolites:
(2E)-Hexadecenoyl-CoA; 1-MLCL(0:0/16:0/16:0/16:0); 1-palmitoylglycerol 3-phosphate; 2-MLCL(16:0/16:0/16:0/0:0); CDP-DG(14:0/16:1(9Z)); CDP-DG(18:1(11Z)/22:1(9Z)); CL(14:0/16:1(9Z)/18:1(11Z)/22:1(9Z)); Coenzyme A; Cytidine monophosphate; Cytidine triphosphate; Glycerol 3-phosphate; Glycerone phosphate; Hydrogen Ion; NADP; NADPH; PA(14:0/16:1(9Z)); PG(14:0/16:1(9Z)); PGP(14:0/16:1(9Z)); Palmityl-CoA; Phosphate; Pyrophosphate; Water